AGORA2 Staphylococcus aureus O46: Glycerophospholipid metabolism (part 2 of 2)
Organism: Staphylococcus aureus O46
161 reactions and 22 genes.

83. isopentadecanoyl-glycerol-3-phosphate O-acyltransferase (G3PATI15), EC 2.3.1.15
   Glycerol 3-phosphate + proton + fa3coa,Iso-C15:0 CoA Isopentadecanoyl-CoA → 1-isopentadecanoyl-sn-glycerol 3-phosphate (13-methyl-tetradecanoyl, iso-C15) + Coenzyme A  (cytosol)
   Genes: SAO46_RS06270 and SAO46_RS06960

84. isopentadecanoyl-1-acylglycerol-3-phosphate O-acyltransferase (ACOAAGPATI15), EC 2.3.1.51
   1-isopentadecanoyl-sn-glycerol 3-phosphate (13-methyl-tetradecanoyl, iso-C15) + fa3coa,Iso-C15:0 CoA Isopentadecanoyl-CoA → Coenzyme A + proton + 1,2-diisopentadecanoyl-sn-glycerol 3-phosphate (13-methyl-tetradecanoyl, iso-C15)  (cytosol)
   Genes: SAO46_RS08870

85. isopentadecanoyl-phosphatidate cytidylyltransferase (DASYNI15), EC 2.7.7.41
   CTP + proton + 1,2-diisopentadecanoyl-sn-glycerol 3-phosphate (13-methyl-tetradecanoyl, iso-C15) → CDP-1,2-diisopentadecanoylglycerol (13-methyl-tetradecanoyl, iso-C15) + Diphosphate  (cytosol)
   Genes: SAO46_RS06455

86. isopentadecanoyl-CDPdiacylglycerolsn-glycerol-3-phosphate 3-phosphatidyltransferase (PGSAI15), EC 2.7.8.5
   CDP-1,2-diisopentadecanoylglycerol (13-methyl-tetradecanoyl, iso-C15) + Glycerol 3-phosphate → CMP + proton + Phosphatidylglycerophosphate (13-methyltetradecanoyl, iso-C15)  (cytosol)
   Genes: SAO46_RS06575

87. isohexadecanoyl-glycerol-3-phosphate O-acyltransferase (G3PATI16), EC 2.3.1.15
   Glycerol 3-phosphate + proton + fa6coa,Iso-C16:0 CoA Isohexadecanoyl-CoA → 1-isohexadecanoyl-sn-glycerol 3-phosphate (14-methyl-pentadecanoyl, iso-C16) + Coenzyme A  (cytosol)
   Genes: SAO46_RS06270 and SAO46_RS06960

88. isohexadecanoyl-1-acylglycerol-3-phosphate O-acyltransferase (ACOAAGPATI16), EC 2.3.1.51
   1-isohexadecanoyl-sn-glycerol 3-phosphate (14-methyl-pentadecanoyl, iso-C16) + fa6coa,Iso-C16:0 CoA Isohexadecanoyl-CoA → Coenzyme A + proton + 1,2-diisohexadecanoyl-sn-glycerol 3-phosphate (14-methyl-pentadecanoyl, iso-C16)  (cytosol)
   Genes: SAO46_RS08870

89. isohexadecanoyl-phosphatidate cytidylyltransferase (DASYNI16), EC 2.7.7.41
   CTP + proton + 1,2-diisohexadecanoyl-sn-glycerol 3-phosphate (14-methyl-pentadecanoyl, iso-C16) → CDP-1,2-diisohexadecanoylglycerol (14-methyl-pentadecanoyl, iso-C16) + Diphosphate  (cytosol)
   Genes: SAO46_RS06455

90. isohexadecanoyl-CDPdiacylglycerolsn-glycerol-3-phosphate 3-phosphatidyltransferase (PGSAI16), EC 2.7.8.5
   CDP-1,2-diisohexadecanoylglycerol (14-methyl-pentadecanoyl, iso-C16) + Glycerol 3-phosphate → CMP + proton + Phosphatidylglycerophosphate (14-methylpentadecanoyl, iso-C16)  (cytosol)
   Genes: SAO46_RS06575

91. isoheptadecanoyl-glycerol-3-phosphate O-acyltransferase (G3PATI17), EC 2.3.1.15
   Glycerol 3-phosphate + fa11coa, Iso-C17:0 CoA Isoheptadecanoyl-CoA → 1-isoheptadecanoyl-sn-glycerol 3-phosphate (15-methyl-hexadecanoyl, iso-C17) + Coenzyme A  (cytosol)
   Genes: SAO46_RS06270 and SAO46_RS06960

92. isoheptadecanoyl-1-acylglycerol-3-phosphate O-acyltransferase (ACOAAGPATI17), EC 2.3.1.51
   1-isoheptadecanoyl-sn-glycerol 3-phosphate (15-methyl-hexadecanoyl, iso-C17) + fa11coa, Iso-C17:0 CoA Isoheptadecanoyl-CoA → Coenzyme A + 1,2-diisoheptadecanoyl-sn-glycerol 3-phosphate (15-methyl-hexadecanoyl, iso-C17)  (cytosol)
   Genes: SAO46_RS08870

93. isoheptadecanoyl-phosphatidate cytidylyltransferase (DASYNI17), EC 2.7.7.41
   CTP + proton + 1,2-diisoheptadecanoyl-sn-glycerol 3-phosphate (15-methyl-hexadecanoyl, iso-C17) → CDP-1,2-diisoheptadecanoylglycerol (15-methyl-hexadecanoyl, iso-C17) + Diphosphate  (cytosol)
   Genes: SAO46_RS06455

94. isoheptadecanoyl-CDPdiacylglycerolsn-glycerol-3-phosphate 3-phosphatidyltransferase (PGSAI17), EC 2.7.8.5
   CDP-1,2-diisoheptadecanoylglycerol (15-methyl-hexadecanoyl, iso-C17) + Glycerol 3-phosphate → CMP + proton + Phosphatidylglycerophosphate (15-methyl-hexadecanoyl, iso-C17)  (cytosol)
   Genes: SAO46_RS06575

95. isoheptadecanoyl-Phosphatidylglycerophosphate phosphohydrolase (PGPPI17), EC 3.1.3.27
   Water + Phosphatidylglycerophosphate (15-methyl-hexadecanoyl, iso-C17) → Phosphatidylglycerol (15-methyl-hexadecanoyl, iso-C17) + hydrogenphosphate  (cytosol)

96. isoheptadecanoyl-CDPdiacylglycerol-serine O-phosphatidyltransferase (PSSAI17), EC 2.7.8.8
   CDP-1,2-diisoheptadecanoylglycerol (15-methyl-hexadecanoyl, iso-C17) + L-serine → CMP + proton + Phosphatidylserine (15-methyl-hexadecanoyl, iso-C17)  (cytosol)

97. isoheptadecanoyl-phosphatidylserine decarboxylase (PSDI17), EC 4.1.1.65
   proton + Phosphatidylserine (15-methyl-hexadecanoyl, iso-C17) → Carbon dioxide + Phosphatidylethanolamine (15-methyl-hexadecanoyl, iso-C17)  (cytosol)

98. isoheptadecanoyl-phosphatidic acid phosphatase (PAI17P), EC 3.1.3.4
   Water + 1,2-diisoheptadecanoyl-sn-glycerol 3-phosphate (15-methyl-hexadecanoyl, iso-C17) → 1,2-Diisoheptadecanoyl-sn-glycerol + hydrogenphosphate  (cytosol)

99. isoheptadecanoyl-Diacylglycerol kinase (IHDGK), EC 2.7.1.107
   1,2-Diisoheptadecanoyl-sn-glycerol + ATP → ADP + proton + 1,2-diisoheptadecanoyl-sn-glycerol 3-phosphate (15-methyl-hexadecanoyl, iso-C17)  (cytosol)
   Genes: SAO46_RS08070

100. glycerol-3-phosphate cytidylyltransferase (G3PCT), EC 2.7.7.39
   CTP + Glycerol 3-phosphate + proton → CDPglycerol + Diphosphate  (cytosol)
   Genes: SAO46_RS03540

101. Glycerol-3-Phosphate Dehydrogenase (NAD) (G3PD1), EC 1.1.1.94
   Glycerol 3-phosphate + Nicotinamide adenine dinucleotide ⇌ Dihydroxyacetone phosphate + proton + Nicotinamide adenine dinucleotide - reduced  (cytosol)
   Genes: SAO46_RS07585

102. Alkaline Phosphatase (ALKP), EC 3.1.3.1
   Dihydroxyacetone phosphate + Water → glycerone + hydrogenphosphate  (cytosol)
   Genes: SAO46_RS13855

103. glycerol-3-phosphate dehydrogenase (NADP) (G3PD2), EC 1.1.1.94
   Glycerol 3-phosphate + Nicotinamide adenine dinucleotide phosphate → Dihydroxyacetone phosphate + proton + Nicotinamide adenine dinucleotide phosphate - reduced  (cytosol)
   Genes: SAO46_RS07585

104. glycerol-3-phosphate dehydrogenase (ubiquinone-8) (G3PD5), EC 1.1.99.5
   Glycerol 3-phosphate + Ubiquinone-8 → Dihydroxyacetone phosphate + Ubiquinol-8  (cytosol)
   Genes: SAO46_RS06660

105. glycerol-3-phosphate dehydrogenase (menaquinone-8) (G3PD6), EC 1.1.99.5
   Glycerol 3-phosphate + Menaquinone 8 → Dihydroxyacetone phosphate + Menaquinol 8  (cytosol)
   Genes: SAO46_RS06660

106. glycerol-3-phosphate dehydrogenase (demethylmenaquinone-8) (G3PD7), EC 1.1.99.5
   2-Demethylmenaquinone 8 + Glycerol 3-phosphate → 2-Demethylmenaquinol 8 + Dihydroxyacetone phosphate  (cytosol)
   Genes: SAO46_RS06660

107. glycerol 3 phosphate dehydrogenase FAD irreversible (G3PD8i)
   Flavin adenine dinucleotide oxidized + Glycerol 3-phosphate → Dihydroxyacetone phosphate + Flavin adenine dinucleotide reduced  (cytosol)
   Genes: SAO46_RS06660

108. Phosphatidylserine syntase (n-C18:0) (PSSA180), EC 2.7.8.8
   CDP-1,2-dioctadecanoylglycerol + L-serine → CMP + proton + phosphatidylserine (dioctadecanoyl, n-C18:0)  (cytosol)

109. Phosphatidylserine decarboxylase (n-C18:0) (PSD180), EC 4.1.1.65
   proton + phosphatidylserine (dioctadecanoyl, n-C18:0) → Carbon dioxide + phosphatidylethanolamine (dioctadecanoyl, n-C18:0)  (cytosol)

110. anteisopentadecanoyl-UDP-glucosyltransferase (monoglucosyl) (AIPDUDPMG)
   1,2-Dianteisopentadecanoyl-sn-glycerol + UDPglucose ⇌ proton + Monoglucosyl-1,2 dianteisopentadecanoylglycerol + UDP  (cytosol)
   Genes: SAO46_RS05020

111. anteisopentadecanoyl-UDP-glucosyltransferase (diglucosyl) (AIPDUDPG)
   Monoglucosyl-1,2 dianteisopentadecanoylglycerol + UDPglucose ⇌ Diglucosyl-1,2 dianteisopentadecanoylglycerol + proton + UDP  (cytosol)
   Genes: SAO46_RS05020

112. apolipoprotein N acyl transferase (APAT), EC 2.3.1.-
   Acetyl-CoA + Water + 2,3,4,5-Tetrahydrodipicolinate ⇌ N Acetyl L 2 amino 6 oxopimelate + Coenzyme A  (cytosol)
   Genes: 948563.3.2214.peg

113. 6-carboxyhexanoate-CoA ligase (CHCOAL), EC 6.2.1.14
   ATP + Coenzyme A + Pimelate → AMP + Pimeloyl-CoA + Diphosphate  (cytosol)

114. diacylglycerol kinase (n-C12:0) (DAGK120), EC 2.7.1.107
   1,2-Diacyl-sn-glycerol (didodecanoyl, n-C12:0) + ATP → ADP + proton + 1,2-didodecanoyl-sn-glycerol 3-phosphate  (cytosol)
   Genes: SAO46_RS08070

115. diacylglycerol kinase (n-C14:0) (DAGK140), EC 2.7.1.107
   1,2-Diacyl-sn-glycerol (ditetradecanoyl, n-C14:0) + ATP → ADP + proton + 1,2-ditetradecanoyl-sn-glycerol 3-phosphate  (cytosol)
   Genes: SAO46_RS08070

116. diacylglycerol kinase (n-C14:1) (DAGK141), EC 2.7.1.107
   1,2-Diacyl-sn-glycerol (ditetradec-7-enoyl, n-C14:1) + ATP → ADP + proton + 1,2-ditetradec-7-enoyl-sn-glycerol 3-phosphate  (cytosol)
   Genes: SAO46_RS08070

117. diacylglycerol kinase (n-C16:0) (DAGK160), EC 2.7.1.107
   1,2-Diacyl-sn-glycerol (dihexadecanoyl, n-C16:0) + ATP → ADP + proton + 1,2-dihexadecanoyl-sn-glycerol 3-phosphate  (cytosol)
   Genes: SAO46_RS08070

118. diacylglycerol kinase (n-C16:1) (DAGK161), EC 2.7.1.107
   1,2-Diacyl-sn-glycerol (dihexadec-9-enoyl, n-C16:1) + ATP → ADP + proton + 1,2-dihexadec-9-enoyl-sn-glycerol 3-phosphate  (cytosol)
   Genes: SAO46_RS08070

119. diacylglycerol kinase (n-C18:1) (DAGK181), EC 2.7.1.107
   1,2-Diacyl-sn-glycerol (dioctadec-11-enoyl, n-C18:1) + ATP → ADP + proton + 1,2-dioctadec-11-enoyl-sn-glycerol 3-phosphate  (cytosol)
   Genes: SAO46_RS08070

120. Glycerophosphodiester Phosphodiesterase (Glycerophosphocholine) (GPDDA1), EC 3.1.4.2, 3.1.4.46
   sn-Glycero-3-phosphocholine + Water → Choline + Glycerol 3-phosphate + proton  (cytosol)
   Genes: (SAO46_RS08835 or SAO46_RS05680) or (SAO46_RS00905 or SAO46_RS04735)

121. anteisopentadecanoyl-Diacylglycerol kinase (IAPDGK), EC 2.7.1.107
   1,2-Dianteisopentadecanoyl-sn-glycerol + ATP → ADP + proton + 1,2-dianteisopentadecanoyl-sn-glycerol 3-phosphate (12-methyl-tetradecanoyl, anteiso-C15)  (cytosol)
   Genes: SAO46_RS08070

122. isohexadecanoyl-Diacylglycerol kinase (IHXDGK), EC 2.7.1.107
   1,2-Diisohexadecanoyl-sn-glycerol + ATP → ADP + proton + 1,2-diisohexadecanoyl-sn-glycerol 3-phosphate (14-methyl-pentadecanoyl, iso-C16)  (cytosol)
   Genes: SAO46_RS08070

123. isopentadecanoyl-Diacylglycerol kinase (IPDGK), EC 2.7.1.107
   1,2-Diisopentadecanoyl-sn-glycerol + ATP → ADP + proton + 1,2-diisopentadecanoyl-sn-glycerol 3-phosphate (13-methyl-tetradecanoyl, iso-C15)  (cytosol)
   Genes: SAO46_RS08070

124. isotetradecanoyl-Diacylglycerol kinase (ITDGK), EC 2.7.1.107
   1,2-Diisotetradecanoyl-sn-glycerol + ATP → ADP + proton + 1,2-diisotetradecanoyl-sn-glycerol 3-phosphate (12-methyl-tridecanoyl, iso-C14)  (cytosol)
   Genes: SAO46_RS08070

125. Lysophospholipase L1 (2-acylglycerophosphoethanolamine, n-C12:0) (LPLIPAL1E120), EC 3.1.1.5
   1-Acyl-sn-glycero-3-phosphoethanolamine (n-C12:0) + Water → laurate + sn-Glycero-3-phosphoethanolamine + proton  (cytosol)
   Genes: SAO46_RS06665 or SAO46_RS09070

126. Glycerophosphodiester phosphodiesterase (Glycerophosphoethanolamine) (GPDDA2), EC 3.1.4.46
   sn-Glycero-3-phosphoethanolamine + Water → Ethanolamine + Glycerol 3-phosphate + proton  (cytosol)
   Genes: (SAO46_RS05680 or SAO46_RS08835) or (SAO46_RS00905 or SAO46_RS04735)

127. Lysophospholipase L1 (2-acylglycerophosphoethanolamine, n-C14:0) (LPLIPAL1E140), EC 3.1.1.5
   1-Acyl-sn-glycero-3-phosphoethanolamine (n-C14:0) + Water → sn-Glycero-3-phosphoethanolamine + proton + tetradecanoate (n-C14:0)  (cytosol)
   Genes: SAO46_RS06665 or SAO46_RS09070

128. Lysophospholipase L1 (2-acylglycerophosphoethanolamine, n-C14:1) (LPLIPAL1E141), EC 3.1.1.5
   1-Acyl-sn-glycero-3-phosphoethanolamine (n-C14:1) + Water → sn-Glycero-3-phosphoethanolamine + proton + tetradecenoate (n-C14:1)  (cytosol)
   Genes: SAO46_RS06665 or SAO46_RS09070

129. Lysophospholipase L1 (2-acylglycerophosphoethanolamine, n-C16:0) (LPLIPAL1E160), EC 3.1.1.5
   1-Acyl-sn-glycero-3-phosphoethanolamine (n-C16:0) + Water → sn-Glycero-3-phosphoethanolamine + proton + Hexadecanoate (n-C16:0)  (cytosol)
   Genes: SAO46_RS09070 or SAO46_RS06665

130. Lysophospholipase L1 (2-acylglycerophosphoethanolamine, n-C16:1) (LPLIPAL1E161), EC 3.1.1.5
   1-Acyl-sn-glycero-3-phosphoethanolamine (n-C16:1) + Water → sn-Glycero-3-phosphoethanolamine + proton + Hexadecenoate (n-C16:1)  (cytosol)
   Genes: SAO46_RS09070 or SAO46_RS06665

131. Lysophospholipase L1 (2-acylglycerophosphoethanolamine, n-C18:0) (LPLIPAL1E180), EC 3.1.1.5
   1-Acyl-sn-glycero-3-phosphoethanolamine (n-C18:0) + Water → sn-Glycero-3-phosphoethanolamine + proton + octadecanoate (n-C18:0)  (cytosol)
   Genes: SAO46_RS09070 or SAO46_RS06665

132. Lysophospholipase L1 (2-acylglycerophosphoethanolamine, n-C18:1) (LPLIPAL1E181), EC 3.1.1.5
   1-Acyl-sn-glycero-3-phosphoethanolamine (n-C18:1) + Water → sn-Glycero-3-phosphoethanolamine + proton + octadecenoate (n-C18:1)  (cytosol)
   Genes: SAO46_RS09070 or SAO46_RS06665

133. Lysophospholipase L1 (2-acylglycerophosphoglycerol, n-C12:0) (LPLIPAL1G120), EC 3.1.1.5
   1-Acyl-sn-glycero-3-phosphoglycerol (n-C12:0) + Water → laurate + Glycerophosphoglycerol + proton  (cytosol)
   Genes: SAO46_RS09070 or SAO46_RS06665

134. Glycerophosphodiester phosphodiesterase (Glycerophosphoglycerol) (GPDDA4), EC 3.1.4.46
   Glycerophosphoglycerol + Water → Glycerol 3-phosphate + Glycerol + proton  (cytosol)
   Genes: (SAO46_RS08835 or SAO46_RS05680) or (SAO46_RS00905 or SAO46_RS04735)

135. Lysophospholipase L1 (2-acylglycerophosphoglycerol, n-C14:0) (LPLIPAL1G140), EC 3.1.1.5
   1-Acyl-sn-glycero-3-phosphoglycerol (n-C14:0) + Water → Glycerophosphoglycerol + proton + tetradecanoate (n-C14:0)  (cytosol)
   Genes: SAO46_RS06665 or SAO46_RS09070

136. Lysophospholipase L1 (2-acylglycerophosphoglycerol, n-C14:1) (LPLIPAL1G141), EC 3.1.1.5
   1-Acyl-sn-glycero-3-phosphoglycerol (n-C14:1) + Water → Glycerophosphoglycerol + proton + tetradecenoate (n-C14:1)  (cytosol)
   Genes: SAO46_RS06665 or SAO46_RS09070

137. Lysophospholipase L1 (2-acylglycerophosphoglycerol, n-C16:0) (LPLIPAL1G160), EC 3.1.1.5
   1-Acyl-sn-glycero-3-phosphoglycerol (n-C16:0) + Water → Glycerophosphoglycerol + proton + Hexadecanoate (n-C16:0)  (cytosol)
   Genes: SAO46_RS09070 or SAO46_RS06665

138. Lysophospholipase L1 (2-acylglycerophosphoglycerol, n-C16:1) (LPLIPAL1G161), EC 3.1.1.5
   1-Acyl-sn-glycero-3-phosphoglycerol (n-C16:1) + Water → Glycerophosphoglycerol + proton + Hexadecenoate (n-C16:1)  (cytosol)
   Genes: SAO46_RS06665 or SAO46_RS09070

139. Lysophospholipase L1 (2-acylglycerophosphoglycerol, n-C18:0) (LPLIPAL1G180), EC 3.1.1.5
   1-Acyl-sn-glycero-3-phosphoglycerol (n-C18:0) + Water → Glycerophosphoglycerol + proton + octadecanoate (n-C18:0)  (cytosol)
   Genes: SAO46_RS06665 or SAO46_RS09070

140. Lysophospholipase L1 (2-acylglycerophosphoglycerol, n-C18:1) (LPLIPAL1G181), EC 3.1.1.5
   1-Acyl-sn-glycero-3-phosphoglycerol (n-C18:1) + Water → Glycerophosphoglycerol + proton + octadecenoate (n-C18:1)  (cytosol)
   Genes: SAO46_RS09070 or SAO46_RS06665

141. Lysophospholipase L2 (2-acylglycerophosphotidate, n-C12:0) (LPLIPAL2A120), EC 3.1.1.5
   2-dodecanoyl-sn-glycerol 3-phosphate + Water → laurate + Glycerol 3-phosphate + 2 proton  (cytosol)
   Genes: SAO46_RS06665 or SAO46_RS09070

142. Lysophospholipase L2 (2-acylglycerophosphotidate, n-C14:0) (LPLIPAL2A140), EC 3.1.1.5
   2-tetradecanoyl-sn-glycerol 3-phosphate + Water → Glycerol 3-phosphate + 2 proton + tetradecanoate (n-C14:0)  (cytosol)
   Genes: SAO46_RS06665 or SAO46_RS09070

143. Lysophospholipase L2 (2-acylglycerophosphotidate, n-C14:1) (LPLIPAL2A141), EC 3.1.1.5
   2-tetradec-7-enoyl-sn-glycerol 3-phosphate + Water → Glycerol 3-phosphate + 2 proton + tetradecenoate (n-C14:1)  (cytosol)
   Genes: SAO46_RS09070 or SAO46_RS06665

144. Lysophospholipase L2 (2-acylglycerophosphotidate, n-C16:0) (LPLIPAL2A160), EC 3.1.1.5
   2-hexadecanoyl-sn-glycerol 3-phosphate + Water → Glycerol 3-phosphate + 2 proton + Hexadecanoate (n-C16:0)  (cytosol)
   Genes: SAO46_RS06665 or SAO46_RS09070

145. Lysophospholipase L2 (2-acylglycerophosphotidate, n-C16:1) (LPLIPAL2A161), EC 3.1.1.5
   2-hexadec-9-enoyl-sn-glycerol 3-phosphate + Water → Glycerol 3-phosphate + 2 proton + Hexadecenoate (n-C16:1)  (cytosol)
   Genes: SAO46_RS09070 or SAO46_RS06665

146. Lysophospholipase L2 (2-acylglycerophosphotidate, n-C18:0) (LPLIPAL2A180), EC 3.1.1.5
   2-octadecanoyl-sn-glycerol 3-phosphate + Water → Glycerol 3-phosphate + 2 proton + octadecanoate (n-C18:0)  (cytosol)
   Genes: SAO46_RS09070 or SAO46_RS06665

147. Lysophospholipase L2 (2-acylglycerophosphotidate, n-C18:1) (LPLIPAL2A181), EC 3.1.1.5
   2-octadec-11-enoyl-sn-glycerol 3-phosphate + Water → Glycerol 3-phosphate + 2 proton + octadecenoate (n-C18:1)  (cytosol)
   Genes: SAO46_RS06665 or SAO46_RS09070

148. Lysophospholipase L2 (2-acylglycerophosphoethanolamine, n-C12:0) (LPLIPAL2E120), EC 3.1.1.5
   2-Acyl-sn-glycero-3-phosphoethanolamine (n-C12:0) + Water → laurate + sn-Glycero-3-phosphoethanolamine + proton  (cytosol)
   Genes: SAO46_RS09070 or SAO46_RS06665

149. Lysophospholipase L2 (2-acylglycerophosphoethanolamine, n-C14:0) (LPLIPAL2E140), EC 3.1.1.5
   2-Acyl-sn-glycero-3-phosphoethanolamine (n-C14:0) + Water → sn-Glycero-3-phosphoethanolamine + proton + tetradecanoate (n-C14:0)  (cytosol)
   Genes: SAO46_RS06665 or SAO46_RS09070

150. Lysophospholipase L2 (2-acylglycerophosphoethanolamine, n-C14:1) (LPLIPAL2E141), EC 3.1.1.5
   2-Acyl-sn-glycero-3-phosphoethanolamine (n-C14:1) + Water → sn-Glycero-3-phosphoethanolamine + proton + tetradecenoate (n-C14:1)  (cytosol)
   Genes: SAO46_RS06665 or SAO46_RS09070

151. Lysophospholipase L2 (2-acylglycerophosphoethanolamine, n-C16:0) (LPLIPAL2E160), EC 3.1.1.5
   2-Acyl-sn-glycero-3-phosphoethanolamine (n-C16:0) + Water → sn-Glycero-3-phosphoethanolamine + proton + Hexadecanoate (n-C16:0)  (cytosol)
   Genes: SAO46_RS09070 or SAO46_RS06665

152. Lysophospholipase L2 (2-acylglycerophosphoethanolamine, n-C16:1) (LPLIPAL2E161), EC 3.1.1.5
   2-Acyl-sn-glycero-3-phosphoethanolamine (n-C16:1) + Water → sn-Glycero-3-phosphoethanolamine + proton + Hexadecenoate (n-C16:1)  (cytosol)
   Genes: SAO46_RS06665 or SAO46_RS09070

153. Lysophospholipase L2 (2-acylglycerophosphoethanolamine, n-C18:0) (LPLIPAL2E180), EC 3.1.1.5
   2-Acyl-sn-glycero-3-phosphoethanolamine (n-C18:0) + Water → sn-Glycero-3-phosphoethanolamine + proton + octadecanoate (n-C18:0)  (cytosol)
   Genes: SAO46_RS09070 or SAO46_RS06665

154. Lysophospholipase L2 (2-acylglycerophosphoethanolamine, n-C18:1) (LPLIPAL2E181), EC 3.1.1.5
   2-Acyl-sn-glycero-3-phosphoethanolamine (n-C18:1) + Water → sn-Glycero-3-phosphoethanolamine + proton + octadecenoate (n-C18:1)  (cytosol)
   Genes: SAO46_RS09070 or SAO46_RS06665

155. Lysophospholipase L2 (2-acylglycerophosphoglycerol, n-C12:0) (LPLIPAL2G120), EC 3.1.1.5
   2-Acyl-sn-glycero-3-phosphoglycerol (n-C12:0) + Water → laurate + Glycerophosphoglycerol + proton  (cytosol)
   Genes: SAO46_RS06665 or SAO46_RS09070

156. Lysophospholipase L2 (2-acylglycerophosphoglycerol, n-C14:0) (LPLIPAL2G140), EC 3.1.1.5
   2-Acyl-sn-glycero-3-phosphoglycerol (n-C14:0) + Water → Glycerophosphoglycerol + proton + tetradecanoate (n-C14:0)  (cytosol)
   Genes: SAO46_RS09070 or SAO46_RS06665

157. Lysophospholipase L2 (2-acylglycerophosphoglycerol, n-C14:1) (LPLIPAL2G141), EC 3.1.1.5
   2-Acyl-sn-glycero-3-phosphoglycerol (n-C14:1) + Water → Glycerophosphoglycerol + proton + tetradecenoate (n-C14:1)  (cytosol)
   Genes: SAO46_RS06665 or SAO46_RS09070

158. Lysophospholipase L2 (2-acylglycerophosphoglycerol, n-C16:0) (LPLIPAL2G160), EC 3.1.1.5
   2-Acyl-sn-glycero-3-phosphoglycerol (n-C16:0) + Water → Glycerophosphoglycerol + proton + Hexadecanoate (n-C16:0)  (cytosol)
   Genes: SAO46_RS09070 or SAO46_RS06665

159. Lysophospholipase L2 (2-acylglycerophosphoglycerol, n-C16:1) (LPLIPAL2G161), EC 3.1.1.5
   2-Acyl-sn-glycero-3-phosphoglycerol (n-C16:1) + Water → Glycerophosphoglycerol + proton + Hexadecenoate (n-C16:1)  (cytosol)
   Genes: SAO46_RS09070 or SAO46_RS06665

160. Lysophospholipase L2 (2-acylglycerophosphoglycerol, n-C18:0) (LPLIPAL2G180), EC 3.1.1.5
   2-Acyl-sn-glycero-3-phosphoglycerol (n-C18:0) + Water → Glycerophosphoglycerol + proton + octadecanoate (n-C18:0)  (cytosol)
   Genes: SAO46_RS09070 or SAO46_RS06665

161. Lysophospholipase L2 (2-acylglycerophosphoglycerol, n-C18:1) (LPLIPAL2G181), EC 3.1.1.5
   2-Acyl-sn-glycero-3-phosphoglycerol (n-C18:1) + Water → Glycerophosphoglycerol + proton + octadecenoate (n-C18:1)  (cytosol)
   Genes: SAO46_RS09070 or SAO46_RS06665